One subsystem of AGORA 1.03 Neisseria mucosa ATCC 25996, a genome-scale metabolic model of Neisseria mucosa ATCC 25996: 5 reactions and 5 genes.

reaction | equation | compartment | EC | gene rule | PMID
(5-Glutamyl)-peptide:amino-acid 5-glutamyltransferase | L-3-Cyanoalanine + L-glutamate(1-) + H+ <=> gamma-Glutamyl-beta-cyanoalanine + H2O | cytosol | - | g.2185.peg.837 | -
(5-Glutamyl)-peptide:amino-acid 5-glutamyltransferase | L-3-Cyanoalanine + L-glutamate(1-) + 2 H+ => gamma-Glutamyl-3-aminopropiononitrile + CO2 + H2O | cytosol | - | g.2185.peg.837 | -
Alanyl Aminopeptidase (Cys-Gly) | L-cysteinylglycine + H2O => L-cysteine + Glycine | cytosol | 3.4.11.1, 3.4.11.2, 3.4.11.23 | g.2185.peg.1855 or g.2185.peg.154 or g.2185.peg.2163 | -
Glutathione Synthetase | ATP + gamma-L-Glutamyl-L-cysteine + Glycine => ADP + Reduced glutathione + H+ + phosphate | cytosol | 6.3.2.3 | g.2185.peg.1505 | -
Gamma-glutamyltransferase | L-cysteinylglycine + L-glutamate(1-) => Reduced glutathione + H2O | cytosol | - | g.2185.peg.837 | -

Subsystem: Glutathione metabolism